Pathway: One carbon pool by folate - Xanthomonas citri pv. citri mf20
KEGG pathway xcf00670
Organism: Xanthomonas citri pv. citri mf20 (Prokaryotes > Bacteria > other Gammaproteobacteria > Xanthomonas)
Genes are placed on KEGG's reference pathway by orthology. The organism may not use every step.
Class: Metabolism > Metabolism of cofactors and vitamins

C1-unit interconversion, prokaryotes (module M00140, partly present):
(1) Tetrahydrofolate <=> 5,10-Methylenetetrahydrofolate. 5,10-Methylenetetrahydrofolate + Glycine + H2O <=> Tetrahydrofolate + L-Serine (R00945, EC 2.1.2.1). Catalysed by glycine hydroxymethyltransferase: J172_00857.
(2) 5,10-Methylenetetrahydrofolate <=> 5,10-Methenyltetrahydrofolate. 5,10-Methylenetetrahydrofolate + NADP+ <=> 5,10-Methenyltetrahydrofolate + NADPH (R01220, EC 1.5.1.5). Catalysed by methylenetetrahydrofolate dehydrogenase (NADP+) / methenyltetrahydrofolate cyclohydrolase: J172_02452.
(3) 5,10-Methenyltetrahydrofolate <=> 10-Formyltetrahydrofolate. 5,10-Methenyltetrahydrofolate + H2O <=> 10-Formyltetrahydrofolate + H+ (R01655, EC 3.5.4.9). Catalysed by methylenetetrahydrofolate dehydrogenase (NADP+) / methenyltetrahydrofolate cyclohydrolase: J172_02452.
(4) 10-Formyltetrahydrofolate <=> Tetrahydrofolate. Reaction R00943. No gene is listed for this step.

Further reactions:
5-Methyltetrahydrofolate <=> Tetrahydrofolate. 5-Methyltetrahydrofolate + L-Homocysteine <=> Tetrahydrofolate + L-Methionine (R00946, EC 2.1.1.13). Catalysed by 5-methyltetrahydrofolate--homocysteine methyltransferase: J172_01703, J172_01704.
Tetrahydrofolate <=> 5,10-Methylenetetrahydrofolate. [Protein]-S8-aminomethyldihydrolipoyllysine + Tetrahydrofolate <=> Dihydrolipoylprotein + 5,10-Methylenetetrahydrofolate + Ammonia (R04125, EC 2.1.2.10). Catalysed by glycine cleavage system T protein (aminomethyltransferase): J172_03238.
5,10-Methylenetetrahydrofolate <=> Dihydrofolate. dUMP + 5,10-Methylenetetrahydrofolate <=> Dihydrofolate + dTMP (R02101, EC 2.1.1.45). Catalysed by thymidylate synthase: J172_00960.
Dihydrofolate <=> Tetrahydrofolate. Tetrahydrofolate + NAD+ <=> Dihydrofolate + NADH + H+ (R00936, EC 1.5.1.3). Catalysed by dihydrofolate reductase: J172_00962.
Dihydrofolate <=> Tetrahydrofolate. Tetrahydrofolate + NADP+ <=> Dihydrofolate + NADPH + H+ (R00939, EC 1.5.1.3). Catalysed by dihydrofolate reductase: J172_00962.
5,10-Methylenetetrahydrofolate => 5-Methyltetrahydrofolate. 5-Methyltetrahydrofolate + NAD+ <=> 5,10-Methylenetetrahydrofolate + NADH + H+ (R07168, EC 1.5.1.54). Catalysed by methylenetetrahydrofolate reductase (NADH): J172_00441, J172_00907.
5,10-Methenyltetrahydrofolate => Folinic acid. Folinic acid <=> 5,10-Methenyltetrahydrofolate + H2O (R02300, EC 2.1.2.10). Catalysed by glycine cleavage system T protein (aminomethyltransferase): J172_03238.
Folinic acid => 5,10-Methenyltetrahydrofolate. ATP + Folinic acid + H+ <=> ADP + Orthophosphate + 5,10-Methenyltetrahydrofolate (R02301, EC 6.3.3.2). Catalysed by 5-formyltetrahydrofolate cyclo-ligase: J172_03586.
5,10-Methenyltetrahydrofolate => Tetrahydrofolate. 5'-Phosphoribosylglycinamide + 5,10-Methenyltetrahydrofolate + H2O <=> 5'-Phosphoribosyl-N-formylglycinamide + Tetrahydrofolate (R04326, EC 2.1.2.2). Catalysed by phosphoribosylglycinamide formyltransferase 1: J172_03137.
10-Formyltetrahydrofolate => Tetrahydrofolate. 10-Formyltetrahydrofolate + H2O <=> Formate + Tetrahydrofolate (R00944, EC 3.5.1.10). Catalysed by formyltetrahydrofolate deformylase: J172_00434.
10-Formyltetrahydrofolate => Tetrahydrofolate. L-Methionyl-tRNA + 10-Formyltetrahydrofolate <=> Tetrahydrofolate + N-Formylmethionyl-tRNA (R03940, EC 2.1.2.9). Catalysed by methionyl-tRNA formyltransferase: J172_03968.
10-Formyltetrahydrofolate <=> Tetrahydrofolate. 10-Formyltetrahydrofolate + 5'-Phosphoribosylglycinamide <=> Tetrahydrofolate + 5'-Phosphoribosyl-N-formylglycinamide (R04325, EC 2.1.2.2). Catalysed by phosphoribosylglycinamide formyltransferase 1: J172_03137.
10-Formyltetrahydrofolate <=> Tetrahydrofolate. 10-Formyltetrahydrofolate + 1-(5'-Phosphoribosyl)-5-amino-4-imidazolecarboxamide <=> Tetrahydrofolate + 1-(5'-Phosphoribosyl)-5-formamido-4-imidazolecarboxamide (R04560, EC 2.1.2.3). Catalysed by phosphoribosylaminoimidazolecarboxamide formyltransferase / IMP cyclohydrolase: J172_00625.
Folate => Tetrahydrofolate. Tetrahydrofolate + 2 NAD+ <=> Folate + 2 NADH + 2 H+ (R00937, EC 1.5.1.3). Catalysed by dihydrofolate reductase: J172_00962.
Folate => Tetrahydrofolate. Tetrahydrofolate + 2 NADP+ <=> Folate + 2 NADPH + 2 H+ (R00940, EC 1.5.1.3). Catalysed by dihydrofolate reductase: J172_00962.
Folate <=> Dihydrofolate. Dihydrofolate + NAD+ <=> Folate + NADH + H+ (R02235, EC 1.5.1.3). Catalysed by dihydrofolate reductase: J172_00962.
Folate <=> Dihydrofolate. Dihydrofolate + NADP+ <=> Folate + NADPH + H+ (R02236, EC 1.5.1.3). Catalysed by dihydrofolate reductase: J172_00962.

Compounds on the reference map, across all species:
Tetrahydrofolate; 5,10-Methylenetetrahydrofolate; 10-Formyltetrahydrofolate; Dihydrofolate; 5-Methyltetrahydrofolate; 5,10-Methenyltetrahydrofolate; Folate; 5-Formiminotetrahydrofolate; Folinic acid

Modules complete in this genome:
Tetrahydrofolate biosynthesis, GTP => THF (M00126)
Methionine degradation (M00035)
Cysteine biosynthesis, homocysteine + serine => cysteine (M00338)
Betaine biosynthesis, choline => betaine (M00555)
Glycine cleavage system (M00621)

Related pathways:
Folate biosynthesis
